AGORA 1.03 Bifidobacterium adolescentis ATCC 15703: Glycine, serine, alanine, and threonine metabolism
Organism: Bifidobacterium adolescentis ATCC 15703
15 reactions and 16 genes.

1. L-2-amino-3-oxobutanoate decarboxylation (spontaneous), EC 1.1.1.381
   L-2-amino-3-oxobutanoic acid + H+ => ammonioacetone + CO2  (cytosol)

2. aspartate kinase, irreversible
   L-aspartate(1-) + ATP => 4-Phospho-L-aspartate + ADP  (cytosol)
   Genes: 367928.17.peg.152 and 367928.17.peg.153

3. aspartate-semialdehyde dehydrogenase, EC 1.2.1.11
   L-Aspartate 4-semialdehyde + NADP+ + phosphate <=> 4-Phospho-L-aspartate + H+ + NADPH  (cytosol)
   Genes: 367928.17.peg.154

4. glycine cleavage complex, EC 2.1.2.10
   S-Aminomethyldihydrolipoylprotein + 5,6,7,8-Tetrahydrofolate => Dihydrolipolprotein + 5,10-Methylenetetrahydrofolate + Ammonium  (cytosol)
   Genes: 367928.17.peg.1448

5. glycine-cleavage complex, EC 1.8.1.4
   Dihydrolipolprotein + NAD+ => H+ + Lipoylprotein + NADH  (cytosol)
   Genes: (367928.17.peg.1448) or (367928.17.peg.1448)

6. Glycine Hydroxymethyltransferase, Reversible, EC 2.1.2.1
   L-serine + 5,6,7,8-Tetrahydrofolate <=> Glycine + H2O + 5,10-Methylenetetrahydrofolate  (cytosol)
   Genes: 367928.6.peg.975

7. homoserine dehydrogenase (NADH)
   L-homoserine + NAD+ <=> L-Aspartate 4-semialdehyde + H+ + NADH  (cytosol)
   Genes: 367928.6.peg.1495

8. homoserine dehydrogenase (NADPH), EC 1.1.1.3
   L-homoserine + NADP+ <=> L-Aspartate 4-semialdehyde + H+ + NADPH  (cytosol)
   Genes: 367928.6.peg.1495

9. homoserine kinase, EC 2.7.1.39
   ATP + L-homoserine => ADP + H+ + O-phosphonato-L-homoserine(2-)  (cytosol)
   Genes: 367928.17.peg.1521 or 367928.17.peg.1748

10. Threonine Synthase, EC 4.2.3.1
   H2O + O-phosphonato-L-homoserine(2-) => phosphate + L-threonine  (cytosol)
   Genes: 367928.17.peg.977

11. Threonine aldolase
   L-threonine => acetaldehyde + Glycine  (cytosol)
   Genes: 367928.17.peg.569

12. L-Threonine Deaminase, EC 4.3.1.19
   L-threonine => 2-Oxobutanoate + Ammonium  (cytosol)
   Genes: 367928.6.peg.1651

13. 3-Phospho-D-glycerateNAD+ 2-oxidoreductase
   3-Phospho-D-glycerate + NAD+ <=> 3-phosphonatooxypyruvate(3-) + H+ + NADH  (cytosol)
   Genes: 367928.6.peg.1051 or 367928.6.peg.1192 or 367928.17.peg.329

14. Phosphoserine Transaminase, EC 2.6.1.52
   3-phosphonatooxypyruvate(3-) + L-glutamate(1-) => 2-Oxoglutarate + O-Phospho-L-serine  (cytosol)
   Genes: 367928.17.peg.411

15. Phosphoserine Phosphatase (L-Serine), EC 3.1.3.3
   H2O + O-Phospho-L-serine => phosphate + L-serine  (cytosol)
   Genes: 367928.6.peg.591